Starch and sucrose metabolism in Mageeibacillus indolicus UPII9 5
Subsystem of EMBL GEMs Mageeibacillus indolicus UPII9 5, a genome-scale metabolic model of Mageeibacillus indolicus UPII9 5. It holds 3 reactions and 4 genes.
The model file names no subsystems; reactions are grouped by the subsystem or pathway that their identifiers have in BiGG, VMH, KEGG or MetaCyc, so a group may be only a fragment of its pathway.

1. Beta-glucosidase (BGLA), EC 3.2.1.74
   H2O + Cellobiose => 2 D-Glucose  (cytosol)
   Genes: WP_012993967.1

2. Alpha glucosidase (MALT), EC 3.2.1.20
   H2O + Maltose => 2 D-Glucose  (cytosol)
   Genes: WP_012993101.1 or WP_081470288.1

3. Maltose phosphorylase (MPL), EC 2.4.1.8
   Maltose + Phosphate => D-Glucose + Beta D Glucose 1 phosphate  (cytosol)
   Genes: WP_012993492.1